Marvinbryantia_formatexigens_I_52_DSM_14469 (TobyL98/RP2_gutFBA): Pentose phosphate pathway
Organism: Marvinbryantia formatexigens
18 reactions and 22 genes.

1. Deoxyribokinase (DRBK), EC 2.7.1.15
   ATP + 2-deoxy-D-ribose → H+ + ADP + 2-deoxy-D-ribose 5-phosphate(2-)  (cytosol)
   Genes: 478749.5.peg.1171

2. 2-Deoxy-D-ribose-5-phosphate acetaldehyde-lyase (DRPAr)
   2-deoxy-D-ribose 5-phosphate(2-) ⇌ acetaldehyde + Glyceraldehyde 3-phosphate  (cytosol)
   Genes: 478749.5.peg.3059

3. 2-dehydro-3-deoxy-D-gluconate-6-phosphate (EDA_R)
   2-Dehydro-3-deoxy-D-gluconate 6-phosphate ⇌ pyruvate + Glyceraldehyde 3-phosphate  (cytosol)
   Genes: 478749.5.peg.3724

4. transketolase (TKT1), EC 2.2.1.1
   alpha-D-Ribose 5-phosphate + D-xylulose 5-phosphate(2-) ⇌ Glyceraldehyde 3-phosphate + Sedoheptulose 7-phosphate  (cytosol)
   Genes: 478749.5.peg.4060 and 478749.5.peg.4061

5. transketolase (TKT2), EC 2.2.1.1
   D-Erythrose 4-phosphate + D-xylulose 5-phosphate(2-) ⇌ Glyceraldehyde 3-phosphate + D-Fructose 6-phosphate  (cytosol)
   Genes: 478749.5.peg.4060 and 478749.5.peg.4061

6. ATPSedoheptulose 7-phosphate 1-phosphotransferase (PFK_3), EC 2.7.1, 2.7.1.11
   ATP + Sedoheptulose 7-phosphate → H+ + ADP + Sedoheptulose 1,7-bisphosphate  (cytosol)
   Genes: 478749.5.peg.1572 or 478749.5.peg.2467 or 478749.5.peg.2536 or 478749.5.peg.4056

7. Sedoheptulose 1,7-bisphosphate D-glyceraldehyde-3-phosphate-lyase (FBA3), EC 4.1.2, 4.1.2.13
   Sedoheptulose 1,7-bisphosphate ⇌ Dihydroxyacetone phosphate + D-Erythrose 4-phosphate  (cytosol)
   Genes: 478749.5.peg.1172 or 478749.5.peg.2466 or 478749.5.peg.704

8. 2-Deoxy-D-ribose 1-phosphate 1,5-phosphomutase Pentose phosphate pathway EC:5.4.2.7 (r0570)
   2-Deoxy-D-ribose 1-phosphate ⇌ 2-deoxy-D-ribose 5-phosphate(2-)  (cytosol)
   Genes: 478749.5.peg.3057

9. Gluconate dehydratase (GLCND)
   D-gluconate → H2O + 2-Dehydro-3-deoxy-D-gluconate  (cytosol)
   Genes: 478749.5.peg.844

10. 6-phosphogluconolactonase (PGL), EC 3.1.1.31
   H2O + 6-phospho-D-glucono-1,5-lactone → H+ + 6-Phospho-D-gluconate  (cytosol)
   Genes: 478749.5.peg.1285

11. phosphopentomutase (PPM), EC 5.4.2, 5.4.2.2, 5.4.2.7
   alpha-D-Ribose 1-phosphate ⇌ alpha-D-Ribose 5-phosphate  (cytosol)
   Genes: 478749.5.peg.3057

12. phosphoribosylpyrophosphate synthetase (PRPPS), EC 2.7.6.1
   ATP + alpha-D-Ribose 5-phosphate ⇌ H+ + AMP + 5-Phospho-alpha-D-ribose 1-diphosphate  (cytosol)
   Genes: 478749.5.peg.1213 or 478749.5.peg.252

13. ribose-5-phosphate isomerase (RPI), EC 5.3.1.6
   alpha-D-Ribose 5-phosphate ⇌ D-ribulose 5-phosphate(2-)  (cytosol)
   Genes: 478749.5.peg.3044

14. ribulose 5-phosphate 3-epimerase (RPE), EC 5.1.3.1
   D-ribulose 5-phosphate(2-) ⇌ D-xylulose 5-phosphate(2-)  (cytosol)
   Genes: 478749.5.peg.2567

15. ribokinase (RBK), EC 2.7.1.15
   ATP + D-ribose → H+ + ADP + alpha-D-Ribose 5-phosphate  (cytosol)
   Genes: 478749.5.peg.1171

16. D-ribulokinase (RBK_D)
   ATP + D-ribulose → H+ + ADP + D-ribulose 5-phosphate(2-)  (cytosol)
   Genes: 478749.5.peg.2800

17. L-ribulokinase (L-ribulose) (RBK_L1), EC 2.7.1.16
   ATP + L-Ribulose → H+ + ADP + L-Ribulose 5-phosphate  (cytosol)
   Genes: 478749.5.peg.2800

18. xylulokinase (XYLK), EC 2.7.1.17
   ATP + D-xylulose → H+ + ADP + D-xylulose 5-phosphate(2-)  (cytosol)
   Genes: 478749.5.peg.2026 or 478749.5.peg.89

Genes: 478749.5.peg.1171, 478749.5.peg.3059, 478749.5.peg.3724, 478749.5.peg.1172, 478749.5.peg.2466, 478749.5.peg.704, 478749.5.peg.844, 478749.5.peg.1572, 478749.5.peg.2467, 478749.5.peg.2536, 478749.5.peg.4056, 478749.5.peg.1285, 478749.5.peg.3057, 478749.5.peg.1213, 478749.5.peg.252, 478749.5.peg.2800, 478749.5.peg.2567, 478749.5.peg.3044, 478749.5.peg.4060, 478749.5.peg.4061, 478749.5.peg.2026, 478749.5.peg.89